One subsystem of AGORA2 Escherichia coli P0298942 12, a genome-scale metabolic model of Escherichia coli P0298942 12, version 2.01: 20 reactions and 11 genes.

reaction | equation | compartment | EC | gene rule | PMID
adenosylcobinamide-phosphate synthase | adenosyl-cobyric acid + 1-Aminopropan-2-ol + ATP -> Adenosyl cobinamide + ADP + proton + hydrogenphosphate | cytosol | 6.3.1.10 | 1116149.3.1160.peg | -
Adenosyl cobinamide kinase | Adenosyl cobinamide + ATP -> Adenosyl cobinamide phosphate + ADP + proton | cytosol | 2.7.1.156 | ECP029894212_RS13790 | -
Adenosyl cobinamide phosphate guanyltransferase | Adenosyl cobinamide phosphate + GTP + proton -> Adenosine-GDP-cobinamide + Diphosphate | cytosol | 2.7.1.156 | 1116149.3.2114_35.peg | -
Adenosylcobalamin 5-phosphate synthase | Adenosine-GDP-cobinamide + N1-(alpha-D-ribosyl)-5,6-dimethylbenzimidazole -> Adenosylcobalamin + GMP + proton | cytosol | 3.1.3.73 | 1116149.3.2113_37.peg | -
cob(I)alamin adenosyltransferase | ATP + Cob(I)alamin + proton <-> Adenosylcobalamin + triphosphate(5-) | cytosol | 2.5.1.17 | - | -
Cobinamide adenyltransferase | ATP + Cobinamide + proton <-> Adenosyl cobinamide + triphosphate(5-) | cytosol | 2.5.1.17 | ECP029894212_RS17145 | -
Adenosyl cobinamide kinase (GTP) | Adenosyl cobinamide + GTP -> Adenosyl cobinamide phosphate + GDP + proton | cytosol | 2.7.1.156 | ECP029894212_RS13790 | -
adenosylcobinamide-phosphate synthase | adenosyl-cobyric acid + D-1-Aminopropan-2-ol O-phosphate + ATP -> Adenosyl cobinamide phosphate + ADP + proton + hydrogenphosphate | cytosol | 6.3.1.10 | 1116149.3.1160.peg | -
precorrin-4 C11-methyltransferase | S-Adenosyl-L-methionine + cobalt-precorrin 4 -> S-Adenosyl-L-homocysteine + cobalt-precorrin 5 + proton | cytosol | 2.1.1.133 | - | -
S adenosyl L methionine precorrin 1 C methyltransferase | S-Adenosyl-L-methionine + Precorrin 1 <-> S-Adenosyl-L-homocysteine + dihydrosirohydrochlorin | cytosol | - | ECP029894212_RS07105 | -
S adenosyl L methionine uroporphyrinogen III C methyltransferase | S-Adenosyl-L-methionine + Uroporphyrinogen III <-> S-Adenosyl-L-homocysteine + proton + Precorrin 1 | cytosol | - | ECP029894212_RS07105 | -
sirohydrochlorin dehydrogenase (NAD) | dihydrosirohydrochlorin + Nicotinamide adenine dinucleotide -> proton + Nicotinamide adenine dinucleotide - reduced + sirohydrochlorin | cytosol | 1.3.1.76, 2.1.1.107 | 1116149.3.3577_1.peg or 1116149.3.3577_1.peg | -
sirohydrochlorin ferrochelatase | Fe2+ + sirohydrochlorin -> 3 proton + Siroheme | cytosol | 2.1.1.107, 1.3.1.76, 4.99.1.4 | ECP029894212_RS07105 | -
precorrin-5 C1-methyltransferase | S-Adenosyl-L-methionine + cobalt-precorrin 5 + Water -> Acetaldehyde + S-Adenosyl-L-homocysteine + cobalt-precorrin 6 + proton | cytosol | 2.1.1.- | - | -
Oxygen Independent coproporphyrinogen-III oxidase | 2 S-Adenosyl-L-methionine + Coproporphyrinogen III -> 2 Carbon dioxide + 2 5-Deoxyadenosine + 2 L-methionine + Protoporphyrinogen IX | cytosol | 1.3.99.22 | ECP029894212_RS04615 | -
protoporphyrinogen oxidase (anaerobic) | 3 Fumarate + Protoporphyrinogen IX -> Protoporphyrin + 3 Succinate | cytosol | 1.3.3.4 | ECP029894212_RS04670 | -
cob(II)yrinic acid a,c-diamide reductase | 2 Cob(II)yrinate a,c diamide + Nicotinamide adenine dinucleotide - reduced -> 2 Cob(I)yrinate a,c diamide + proton + Nicotinamide adenine dinucleotide | cytosol | 1.16.8.1 | - | -
cob(I)yrinic acid a,c-diamide adenosyltransferase | ATP + Cob(I)yrinate a,c diamide + proton -> Adenosyl cobyrinate diamide + triphosphate(5-) | cytosol | 2.5.1.17 | 1116149.3.1391_29.peg | -
L threonine kinase | ATP + L-threonine -> ADP + proton + L-Threonine O-3-phosphate | cytosol | 2.7.1.177 | - | -
alpha-ribazole 5-phosphate phosphatase | N1-(5-Phospho-alpha-D-ribosyl)-5,6-dimethylbenzimidazole + Water -> hydrogenphosphate + N1-(alpha-D-ribosyl)-5,6-dimethylbenzimidazole | cytosol | 3.1.3.- | ECP029894212_RS20565 | -

Genes: 1116149.3.2114_35.peg, 1116149.3.1160.peg, ECP029894212_RS13790, 1116149.3.2113_37.peg, ECP029894212_RS17145, ECP029894212_RS04615, 1116149.3.1391_29.peg, ECP029894212_RS07105, ECP029894212_RS04670, ECP029894212_RS20565, 1116149.3.3577_1.peg

Subsystem: Vitamin B12 metabolism